Model Exported from COBRA Toolbox (emilpaulitz/PCM): MetaCyc:stachyose degradation
Organism: an organism or community that the file does not name
4 reactions and 7 genes.

- UDP-Glucose <=> UDP-alpha-D-galactose in the chloroplast. UDPG epimerase (EC 5.1.3.2), encoded by KIW84_025439.
- UDP-Glucose + alpha-D-Galactose 1-phosphate <=> UDP-alpha-D-galactose + 2 H+, proton + Glucose 1-phosphate in the chloroplast. UDP-glucose:alpha-D-galactose-1-phosphate uridylyltransferase (EC 2.7.7.12), no gene assigned. Evidence and GPR from Uniprot or BRENDA
- Uridine triphosphate + alpha-D-Galactose 1-phosphate <=> Diphosphate, Pyrophosphate + UDP-alpha-D-galactose + H+, proton in the chloroplast. UTP:alpha-D-galactose-1-phosphate uridylyltransferase (EC 2.7.7.10, 2.7.7.64), encoded by Potri.002G077400 or Potri.005G183200 or Potri.019G034400 or Potri.006G233200. Evidence and GPR from Uniprot or BRENDA
- Adenosine 5-triphosphate + H+, proton + alpha-D-Galactose <=> Adenosine 5-diphosphate + alpha-D-Galactose 1-phosphate in the chloroplast. ATP:alpha-D-galactose 1-phosphotransferase (EC 2.7.1.6), encoded by Potri.008G102800 or Potri.010G148100. Evidence and GPR from Uniprot or BRENDA